A KEGG organism pathway
Organism: Pandoraea sp. XJJ-1 (Prokaryotes > Bacteria > Betaproteobacteria > Pandoraea)
Genes are placed on KEGG's reference pathway by orthology. The organism may not use every step.
Only part of this genome's gene assignments is listed here.

## Reactions
* Chloroacetaldehyde => Chloroacetic acid. Chloroacetaldehyde + NAD+ + H2O <=> Chloroacetic acid + NADH + H+ (R05286, EC 1.2.1.3). Catalysed by aldehyde dehydrogenase (NAD+): OYT13_05930, OYT13_11880.
* Chloroacetic acid => Glycolate. Chloroacetic acid + H2O <=> Glycolate + Hydrochloric acid (R05287, EC 3.8.1.2). Catalysed by 2-haloacid dehalogenase: OYT13_09990.
* trans-3-Chloro-2-propene-1-ol => trans-3-Chloroallyl aldehyde. trans-3-Chloro-2-propene-1-ol + NAD+ <=> trans-3-Chloroallyl aldehyde + NADH + H+ (R05233, EC 1.1.1.1). Catalysed by alcohol dehydrogenase, propanol-preferring: OYT13_12110.
* trans-3-Chloroallyl aldehyde => trans-3-Chloroacrylic acid. trans-3-Chloroallyl aldehyde + H2O <=> trans-3-Chloroacrylic acid + 2 H+ (R05237, EC 1.2.1.3). Catalysed by aldehyde dehydrogenase (NAD+): OYT13_05930, OYT13_11880.
* cis-3-Chloro-2-propene-1-ol => cis-3-Chloroallyl aldehyde. cis-3-Chloro-2-propene-1-ol + NAD+ <=> cis-3-Chloroallyl aldehyde + NADH + H+ (R05234, EC 1.1.1.1). Catalysed by alcohol dehydrogenase, propanol-preferring: OYT13_12110.
* cis-3-Chloroallyl aldehyde => cis-3-Chloroacrylic acid. cis-3-Chloroallyl aldehyde + H2O <=> cis-3-Chloroacrylic acid + 2 H+ (R05238, EC 1.2.1.3). Catalysed by aldehyde dehydrogenase (NAD+): OYT13_05930, OYT13_11880.

The pathway described above: Chloroalkane and chloroalkene degradation - Pandoraea sp. XJJ-1
KEGG pathway panx00625
Class: Metabolism > Xenobiotics biodegradation and metabolism
